One subsystem of Path2Models BMID000000141628, a genome-scale metabolic model of Corynebacterium diphtheriae (strain HC01): 8 reactions and 5 genes.
The model assigns no subsystems; reactions are grouped by the KEGG pathway of their KEGG reaction, so a group may be only a fragment of its pathway. Arrows are two-way because the pipeline did not curate directions.

1. R07762, EC 2.3.1.179, 2.3.1.199, 2.3.1.41
   CO(2) + 3-Oxostearoyl-[acp] + holo-[acyl-carrier protein] <=> carboxyacetyl-[acyl-carrier protein] + palmitoyl-[acyl-carrier protein]  (intracellular)
   Genes: CDHC01_1755
   KEGG R07762

2. R07763, EC 1.1.1.100
   H(+) + 3-Oxostearoyl-[acp] + NADPH <=> 3-Hydroxyoctadecanoyl-[acp] + NADP(+)  (intracellular)
   Genes: CDHC01_1755
   KEGG R07763

3. R07764, EC 4.2.1.134
   H2O + (2E)-Octadecenoyl-[acp] <=> 3-Hydroxyoctadecanoyl-[acp]  (intracellular)
   Genes: CDHC01_1755
   KEGG R07764

4. R07765, EC 1.3.1.93
   H(+) + NADH(2-) + (2E)-Octadecenoyl-[acp] <=> Octadecanoyl-[acyl-carrier protein] + NAD(+)  (intracellular)
   Genes: CDHC01_1755
   KEGG R07765

5. Stearoyl-CoA hydrolase, EC 3.1.2.2, 3.1.2.20
   H2O + stearoyl-CoA(4-) <=> H(+) + CoA + stearate  (intracellular)
   Genes: CDHC01_1305
   KEGG R08174

6. Oleoyl-CoA hydrolase, EC 3.1.2.-, 3.1.2.2, 3.1.2.20
   H2O + oleoyl-CoA(4-) <=> H(+) + CoA + oleate  (intracellular)
   Genes: CDHC01_1305
   KEGG R08176

7. Palmitoyl-CoA hydrolase, EC 3.1.2.2, 3.1.2.22
   H2O + palmitoyl-CoA <=> H(+) + palmitate + CoA  (intracellular)
   Genes: CDHC01_1305 or CDHC01_0325 or CDHC01_0326 or CDHC01_1660
   KEGG R01274

8. R07760, EC 4.2.1.-, 4.2.1.134, 4.2.1.17, 4.2.1.74
   H2O + trans-2-octadecenoyl-CoA(4-) <=> 3-hydroxyoctadecanoyl-CoA(4-)  (intracellular)
   KEGG R07760

Subsystem: Biosynthesis of unsaturated fatty acids